Nicotinate and nicotinamide metabolism in Streptococcus sp. HSISM1
Subsystem of 1316408.3 (emmamglass/PATHGENN), a genome-scale metabolic model of Streptococcus sp. HSISM1. It holds 16 reactions and 19 genes.
The model file names no subsystems; reactions are grouped by the subsystem or pathway that their identifiers have in BiGG, VMH, KEGG or MetaCyc, so a group may be only a fragment of its pathway.
The model names genes by KEGG entries, such as stre:GZL_03521. These are probably homologs, not this organism's own genes.

reaction | equation | compartment | EC | gene rule | PMID
NAD diphosphatase | H2O + NAD -> AMP + 2 H+ + Nicotinamide ribonucleotide | cytosol | 3.6.1.22, 3.6.1.9 | stre:GZL_03521 or pds:CAY62_08700 | -
Nicotinamide ribonucleotide phosphohydrolase | Nicotinamide ribonucleotide + H2O <-> N-Ribosylnicotinamide + Phosphate | cytosol | 3.1.3.5 | bih:BIP78_1623 or scf:Spaf_1712 | -
N-Ribosylnicotinamide:orthophosphate ribosyltransferase | Phosphate + N-Ribosylnicotinamide <-> Nicotinamide + H+ + Ribose 1-phosphate | cytosol | 2.4.2.1 | scp:HMPREF0833_10408 or scp:HMPREF0833_10411 | -
Nicotinamidase | H2O + Nicotinamide <-> NH3 + Niacin | cytosol | 3.5.1.19, 3.5.1.4 | tep:TepRe1_1603 | -
Nicotinate D-ribonucleoside:orthophosphate ribosyltransferase | Nicotinate D-ribonucleoside + Phosphate <-> Niacin + H+ + Ribose 1-phosphate | cytosol | 2.4.2.1 | scp:HMPREF0833_10408 or scp:HMPREF0833_10411 | -
Nicotinate Phosphoribosyltransferase | PPi + Nicotinate ribonucleotide <-> PRPP + Niacin | cytosol | 2.4.2.11 | aaxa:NCTC10138_01451 or scp:HMPREF0833_11997 | -
ATP:N-ribosylnicotinamide 5'-phosphotransferase | ATP + N-Ribosylnicotinamide <-> ADP + H+ + Nicotinamide ribonucleotide | cytosol | 2.7.1.22 | smf:Smon_0517 or scf:Spaf_1980 | -
Atp:Nicotinamide-Nucleotide Adenylyltransferase, Nucleus | ATP + Nicotinamide ribonucleotide <-> NAD + PPi | cytosol | 2.7.7.1, 2.7.7.18 | mul:MUL_3692 or obj:EIO64_03080 or smf:Smon_0517 or scp:HMPREF0833_10024 or scf:Spaf_1980 | -
Nicotinamide-D-ribonucleotide amidohydrolase | H2O + Nicotinamide ribonucleotide <-> NH3 + Nicotinate ribonucleotide | cytosol | 3.5.1.42 | scf:Spaf_2032 | -
Nicotinate D-ribonucleotide phosphohydrolase | Nicotinate ribonucleotide + H2O -> Nicotinate D-ribonucleoside + Phosphate | cytosol | 3.1.3.5 | bih:BIP78_1623 or scf:Spaf_1712 | -
Atp:Nicotinamide-Nucleotide Adenylyltransferase, Nucleus | ATP + Nicotinate ribonucleotide -> Deamido-NAD + PPi | cytosol | 2.7.7.1, 2.7.7.18 | mul:MUL_3692 or obj:EIO64_03080 or smf:Smon_0517 or scp:HMPREF0833_10024 or scf:Spaf_1980 | -
Deamino-NAD+ nucleotidohydrolase | H2O + Deamido-NAD <-> AMP + 2 H+ + Nicotinate ribonucleotide | cytosol | 3.6.1.22, 3.6.1.9 | stre:GZL_03521 or pds:CAY62_08700 | -
Nad(+) Synthetase | ATP + NH3 + Deamido-NAD -> NAD + PPi + AMP + 2 H+ | cytosol | 6.3.1.5, 6.3.5.1 | scp:HMPREF0833_11998 | -
Maleamate Amidohydrolase | Maleate + NH3 <-> Maleamate + H2O | cytosol | 3.5.1.107 | mhyd:GTQ55_10270 | -
Quinolinate Synthase | Iminoaspartate + Glycerone-phosphate -> Quinolinate + 2 H2O + Phosphate + H+ | cytosol | 2.5.1.72 | saga:M5M_19155 | -
Rxnbwi-19.X | ATP + NAD <-> NADP + ADP + H+ | cytosol | 2.7.1.23 | scp:HMPREF0833_10452 | -

Genes: bih:BIP78_1623, scf:Spaf_1712, mul:MUL_3692, obj:EIO64_03080, smf:Smon_0517, scp:HMPREF0833_10024, scf:Spaf_1980, stre:GZL_03521, pds:CAY62_08700, scp:HMPREF0833_10408, scp:HMPREF0833_10411, scp:HMPREF0833_11998, aaxa:NCTC10138_01451, scp:HMPREF0833_11997, mhyd:GTQ55_10270, saga:M5M_19155, scp:HMPREF0833_10452, scf:Spaf_2032, tep:TepRe1_1603